One subsystem of Anaeromyxobacter dehalogenans 2CP-C (ModelSEED/ProjectNotebooks), a genome-scale metabolic model of Anaeromyxobacter dehalogenans: 12 reactions and 25 genes.
The model file names no subsystems; reactions are grouped by the subsystem or pathway that their identifiers have in BiGG, VMH, KEGG or MetaCyc, so a group may be only a fragment of its pathway.

1. glycolaldehyde:NAD+ oxidoreductase, EC 1.2.1.21
   Glycolaldehyde + NAD + H2O ⇌ 2 H+ + NADH + Glycolate  (cytosol)
   Genes: GAP

2. (S)-2-Hydroxy-acid:oxygen 2-oxidoreductase, EC 1.1.3.15
   O2 + Glycolate → H2O2 + Glyoxalate  (cytosol)
   Genes: peg_2859 or peg_1956

3. (3S)-3-Carboxy-3-hydroxypropanoyl-CoA glyoxylate-lyase, EC 4.1.3.24
   Malyl-CoA ⇌ Acetyl-CoA + Glyoxalate  (cytosol)
   Genes: peg_180

4. Isocitrate glyoxylate-lyase, EC 4.1.3.1
   Isocitrate ⇌ Glyoxalate + Succinate  (cytosol)
   Genes: peg_2213

5. Glycolate:NADP+ oxidoreductase, EC 1.1.1.26, 1.1.1.79
   NADP + Glycolate ⇌ NADPH + Glyoxalate + H+  (cytosol)
   Genes: peg_1852

6. Glycolate:NAD+ oxidoreductase, EC 1.1.1.26, 1.1.1.29, 1.1.99.14
   NAD + Glycolate ⇌ Glyoxalate + H+ + NADH  (cytosol)
   Genes: peg_1852

7. 2-Phosphoglycolate phosphohydrolase, EC 3.1.3.18
   2-Phosphoglycolate + H2O → Phosphate + H+ + Glycolate  (cytosol)
   Genes: peg_1114 or peg_1214

8. (3R)-3-Hydroxybutanoyl-CoA hydro-lyase, EC 4.2.1.55
   (R)-3-Hydroxybutanoyl-CoA ⇌ H2O + Crotonyl-CoA  (cytosol)
   Genes: peg_1661

9. (R)-Glycerate:NADP+ oxidoreductase, EC 1.1.1.60
   Glycerate + NADP ⇌ Tartronate semialdehyde + NADPH + H+  (cytosol)
   Genes: peg_581

10. (R)-Glycerate:NAD+ oxidoreductase, EC 1.1.1.60
   Glycerate + NAD ⇌ Tartronate semialdehyde + H+ + NADH  (cytosol)
   Genes: peg_581

11. 10-Formyltetrahydrofolate amidohydrolase, EC 3.5.1.10
   10-Formyltetrahydrofolate + H2O → Formate + H+ + Tetrahydrofolate  (cytosol)
   Genes: peg_2004

12. Formate:NAD+ oxidoreductase, EC 1.17.1.9, 1.2.1.2
   Formate + NAD → NADH + CO2  (cytosol)
   Genes: peg_2296 or peg_3742 or peg_3743 or peg_1166 or peg_2079 or peg_2081 or peg_822 or peg_823 or peg_820 or peg_821 or peg_2624 or peg_3905 or peg_3744 or peg_1999

Genes: GAP, peg_180, peg_2859, peg_1956, peg_2213, peg_1852, peg_1114, peg_1214, peg_2296, peg_3742, peg_3743, peg_1166, peg_2079, peg_2081, peg_822, peg_823, peg_820, peg_821, peg_2624, peg_3905, peg_3744, peg_1999, peg_1661, peg_581, peg_2004

Subsystem: Glyoxylate and dicarboxylate metabolism